Pyrimidine synthesis in Bifidobacterium animalis lactis AD011
Subsystem of AGORA2 Bifidobacterium animalis lactis AD011, a genome-scale metabolic model of Bifidobacterium animalis lactis AD011, version 2.01. It holds 10 reactions and 15 genes.

reaction | equation | compartment | EC | gene rule | PMID
Carbamoyl-Phosphate Synthase (Glutamine-Hydrolysing) | 2 ATP + L-glutamine + H2O + Bicarbonate → 2 ADP + Carbamoyl phosphate + L-glutamate + 2 H+ + phosphate | cytosol | 6.3.5.5 | 442563.3.peg.1210 and 442563.3.peg.1211 | -
aspartate carbamoyltransferase | L-aspartate + Carbamoyl phosphate → N-Carbamoyl-L-aspartate + H+ + phosphate | cytosol | 2.1.3.2 | 442563.3.peg.1458 | -
Dihydroorotase | (S)-dihydroorotate + H2O ⇌ N-Carbamoyl-L-aspartate + H+ | cytosol | 3.5.2.3 | 442563.3.peg.1456 | -
CTP Synthase (Glutamine) | ATP + L-glutamine + H2O + UTP → ADP + CTP + L-glutamate + 2 H+ + phosphate | cytosol | 6.3.4.2 | 442563.3.peg.1498 | -
dihydoorotic acid dehydrogenase (quinone8) | (S)-dihydroorotate + Ubiquinone-8 → Orotate + Ubiquinol-8 | cytosol | 1.3.5.2 | (442563.3.peg.1453 and 442563.3.peg.1454) or 442563.3.peg.586 | -
Orotidine-5-phosphate pyrophosphate phosphoribosyltransferase | Orotate + 5-Phospho-alpha-D-ribose 1-diphosphate → Orotidine 5-phosphate + Diphosphate | cytosol | 2.4.2.10 | 442563.3.peg.1452 | -
Orotidine-5-Phosphate Decarboxylase | H+ + Orotidine 5-phosphate → CO2 + UMP | cytosol | 4.1.1.23 | 442563.3.peg.1212 or 442563.3.peg.1455 | -
dihydroorotic acid (menaquinone-8) | (S)-dihydroorotate + Menaquinone 8 → Menaquinol 8 + Orotate | cytosol | 1.3.5.2 | (442563.3.peg.1453 and 442563.3.peg.1454) or 442563.3.peg.586 | -
(S)-Dihydroorotateoxygen oxidoreductase | (S)-dihydroorotate + O2 → Hydrogen peroxide + Orotate | cytosol | 1.3.3.1 | (442563.3.peg.1453 and 442563.3.peg.1454) or 442563.3.peg.586 | -
yUMP synthetase | alpha-D-Ribose 5-phosphate + uracil ⇌ H2O + Pseudouridine 5-phosphate | cytosol | 4.2.1.70 | (442563.3.peg.1139 and 442563.3.peg.837) or (442563.3.peg.414 and 442563.3.peg.419) | -

Genes: 442563.3.peg.1458, 442563.3.peg.1210, 442563.3.peg.1211, 442563.3.peg.1498, 442563.3.peg.1453, 442563.3.peg.1454, 442563.3.peg.586, 442563.3.peg.1456, 442563.3.peg.1212, 442563.3.peg.1455, 442563.3.peg.1452, 442563.3.peg.1139, 442563.3.peg.837, 442563.3.peg.414, 442563.3.peg.419